One subsystem of SRR9275562.asm1 (Gibbons-Lab/2021_microbiome_course_data), a genome-scale metabolic model of an organism or community that the file does not name: 4 reactions and 3 genes.
The model file names no subsystems; reactions are grouped by the subsystem or pathway that their identifiers have in BiGG, VMH, KEGG or MetaCyc, so a group may be only a fragment of its pathway.

1. Dehydroglycine Hydratase
   Dehydroglycine + H2O + H+ => Glyoxylate + Ammonium  (cytosol)
   Genes: none (spontaneous)

2. Glycolate dehydrogenase (NAD), EC 1.1.1.26, 1.1.1.29, 1.1.1.79
   Glyoxylate + H+ + Nicotinamide adenine dinucleotide - reduced => Glycolate + Nicotinamide adenine dinucleotide  (cytosol)
   Genes: k141_23_10 or k141_33_92
   Rhea 18229, 18230; KEGG R00717; MetaNetX MNXR100331

3. Glycolate dehydrogenase (NADP), EC 1.1.1.79
   Glyoxylate + H+ + Nicotinamide adenine dinucleotide phosphate - reduced => Glycolate + Nicotinamide adenine dinucleotide phosphate  (cytosol)
   Genes: k141_33_92
   Rhea 10992, 10993; KEGG R00465; MetaNetX MNXR100332

4. Glycerate kinase, EC 2.7.1.31
   ATP + (R)-Glycerate => 3-Phospho-D-glycerate + ADP + H+  (cytosol)
   Genes: k141_20_36
   Rhea 23516, 23517; KEGG R01514; MetaNetX MNXR100328

Subsystem: Glyoxylate Metabolism